Path2Models BMID000000141614: Polyketide sugar unit biosynthesis
Organism: Acetobacter pasteurianus IFO 3283-22
4 reactions and 6 genes.
The model assigns no subsystems; reactions are grouped by the KEGG pathway of their KEGG reaction, so a group may be only a fragment of its pathway. Arrows are two-way because the pipeline did not curate directions.

reaction | equation | compartment | EC | gene rule | PMID
MNXR19172_i: dTDP-6-deoxy-L-talose:NADP+ 4-oxidoreductase | H(+) + dTDP-4-dehydro-6-deoxy-L-mannose(2-) + NADPH <-> NADP(+) + dTDP-6-deoxy-beta-L-mannose | intracellular | 1.1.1.133, 1.1.1.134 | APA22_25930 | -
MNXR20325_i: dTDP-4-dehydro-6-deoxy-D-glucose 3,5-epimerase | dTDP-4-dehydro-6-deoxy-L-mannose(2-) <-> dTDP-4-dehydro-6-deoxy-alpha-D-glucose | intracellular | 5.1.3.13 | APA22_25920 | -
MNXR5009_i: dTDPglucose 4,6-hydro-lyase | H2O + dTDP-4-dehydro-6-deoxy-alpha-D-glucose <-> dTDP-alpha-D-glucose | intracellular | 4.2.1.46 | APA22_18080 or APA22_25900 | -
MNXR31449_i: dTTP:alpha-D-glucose-1-phosphate thymidylyltransferase | H(+) + diphosphate(3-) + dTDP-alpha-D-glucose <-> H(+) + dTTP(3-) + alpha-D-glucose 1-phosphate(2-) | intracellular | 2.7.7.24, 2.7.7.33 | APA22_18070 or APA22_25910 | -